Glycolysis/gluconeogenesis in Helicobacter pylori GAMchJs124i
Subsystem of AGORA2 Helicobacter pylori GAMchJs124i, a genome-scale metabolic model of Helicobacter pylori GAMchJs124i, version 2.01. It holds 23 reactions and 23 genes.
Reactions are grouped by the subsystem they have in other AGORA2 strains.

- Ethanol + NAD+ ⇌ Acetaldehyde + H+ + NADH in the cytoplasm. alcohol dehydrogenase (ethanol) (EC 1.1.1.1, 1.1.1.71), encoded by HMPREF1434_RS08100 or WP_025450653.1 or HMPREF1434_RS07330 or WP_025450653.1 or HMPREF1434_RS08100 or HMPREF1434_RS07330.
- Acetaldehyde + H2O + NAD+ → Acetate + 2 H+ + NADH in the cytoplasm. Aldehyde Dehydrogenase (Acetaldehyde, NAD) (EC 1.2.1.3, 1.2.1.5), encoded by WP_002208084.1.
- Acetate + ATP + CoA → Acetyl-CoA + AMP + Diphosphate in the cytoplasm. Acetyl Coenzyme A Synthetase (EC 6.2.1.1), encoded by HMPREF1434_RS09605 or WP_002208244.1.
- S-Acetyldihydrolipoamide + CoA ⇌ Acetyl-CoA + dihydrolipoamide in the cytoplasm. pyruvate dehydrogenase (dihydrolipoamide) reversible (EC 2.3.1.12), no gene assigned.
- dihydrolipoamide + NAD+ → H+ + lipoamide + NADH in the cytoplasm. pyruvate dehydrogenase (dihydrolipoamide dehydrogenase) (EC 1.8.1.4), no gene assigned.
- H+ + lipoamide + Pyruvate → S-Acetyldihydrolipoamide + CO2 in the cytoplasm. pyruvate dehydrogenase (lipoamide) (EC 1.2.4.1), no gene assigned.
- D-Glycerate 2-phosphate ⇌ H2O + Phosphoenolpyruvate in the cytoplasm. Enolase (EC 4.2.1.11), encoded by 1159062.3.788_3.peg.
- D-Fructose 1,6-bisphosphate ⇌ Dihydroxyacetone phosphate + Glyceraldehyde 3-phosphate in the cytoplasm. Fructose-Bisphosphate Aldolase (EC 4.1.2.13), encoded by 1159062.3.810_5.peg.
- Dihydroxyacetone phosphate ⇌ Glyceraldehyde 3-phosphate in the cytoplasm. Triose-Phosphate Isomerase (EC 5.3.1.1), encoded by 1159062.3.827_45.peg.
- Glyceraldehyde 3-phosphate + NAD+ + phosphate ⇌ 3-Phospho-D-glyceroyl phosphate + H+ + NADH in the cytoplasm. Glyceraldehyde-3-Phosphate Dehydrogenase (EC 1.2.1.12, 1.2.1.59), encoded by 1159062.3.1124_11.peg or 1159062.3.579_11.peg.
- 3-Phospho-D-glyceroyl phosphate ⇌ 2,3-bisphosphonato-D-glycerate(5-) + H+ in the cytoplasm. Diphosphoglyceromutase (EC 5.4.2.4), encoded by HMPREF1434_RS03575.
- 3-Phospho-D-glycerate + ATP ⇌ 3-Phospho-D-glyceroyl phosphate + ADP in the cytoplasm. Phosphoglycerate Kinase (EC 2.7.2.3), encoded by 1159062.3.578_30.peg.
- D-Fructose 1,6-bisphosphate + H2O → D-Fructose 6-phosphate + phosphate in the cytoplasm. Fructose-Bisphosphatase (EC 3.1.3.11), encoded by 1159062.3.460_8.peg.
- beta-D-glucose 6-phosphate ⇌ D-Fructose 6-phosphate in the cytoplasm. beta-D-Glucose 6-phosphate ketol-isomerase (EC 5.3.1.9), encoded by WP_001947309.1 or HMPREF1434_RS05800.
- D-Glucose 6-phosphate ⇌ D-Fructose 6-phosphate in the cytoplasm. Glucose-6-Phosphate Isomerase (EC 5.3.1.9), encoded by 1159062.3.1575_27.peg.
- ATP + D-glucose → ADP + D-Glucose 6-phosphate + H+ in the cytoplasm. Hexokinase (D-Glucose:ATP) (EC 2.7.1.1, 2.7.1.2), encoded by HMPREF1434_RS08105 or WP_001126904.1.
- D-Glucose 6-phosphate ⇌ beta-D-glucose 6-phosphate in the cytoplasm. alpha-D-Glucose 6-phosphate ketol-isomerase (EC 5.3.1.9), encoded by HMPREF1434_RS05800 or WP_001947309.1.
- D-Glucose 1-phosphate ⇌ D-Glucose 6-phosphate in the cytoplasm. Phosphoglucomutase (EC 5.4.2.2, 5.4.2.5, 5.4.2.8), encoded by HMPREF1434_RS03575.
- ATP + beta D-glucose → ADP + beta-D-glucose 6-phosphate + H+ in the cytoplasm. ATPD-glucose 6-phosphotransferase (EC 2.7.1.1), encoded by HMPREF1434_RS08105 or WP_001126904.1.
- ATP + D-Tagatose 6-phosphate → ADP + H+ + D-Tagatose 1,6-biphosphate in the cytoplasm. Phosphofructokinase (EC 2.7.1.11), encoded by WP_001977941.1.
- D-Glycerate 2-phosphate ⇌ 3-Phospho-D-glycerate in the cytoplasm. Phosphoglycerate Mutase (EC 5.4.2.1, 5.4.2.11, 5.4.2.12), encoded by 1159062.3.137_34.peg.
- ATP + H2O + Pyruvate → AMP + 2 H+ + Phosphoenolpyruvate + phosphate in the cytoplasm. phosphoenolpyruvate synthase (EC 2.7.9.2), encoded by HMPREF1434_RS08705 or WP_001934274.1.
- D-Glyceraldehyde + H2O + NAD+ ⇌ D-glycerate + 2 H+ + NADH in the cytoplasm. D-Glyceraldehyde:NAD+ Oxidoreductase Ec:1.2.1.3, encoded by WP_002208084.1.

Genes: HMPREF1434_RS09605, WP_002208244.1, HMPREF1434_RS08100, WP_025450653.1, HMPREF1434_RS07330, WP_002208084.1, HMPREF1434_RS03575, 1159062.3.788_3.peg, 1159062.3.810_5.peg, 1159062.3.460_8.peg, HMPREF1434_RS05800, WP_001947309.1, 1159062.3.1124_11.peg, 1159062.3.579_11.peg, HMPREF1434_RS08105, WP_001126904.1, WP_001977941.1, 1159062.3.1575_27.peg, 1159062.3.578_30.peg, 1159062.3.137_34.peg, HMPREF1434_RS08705, WP_001934274.1, 1159062.3.827_45.peg